thiamine salvage II in an organism or community that the file does not name
Subsystem of CFT073 (PaulineGHG/aucomana), a genome-scale metabolic model of an organism or community that the file does not name. It holds 3 reactions and 4 genes.

reaction | equation | compartment | EC | gene rule | PMID
Hydroxyethylthiazole kinase | ATP + 5-(2-hydroxyethyl)-4-methylthiazole => H+ + ADP + 4-methyl-5-(2-phosphooxyethyl)thiazole | cytosol | - | (c0535) or (c2631) | -
Thiamine-phosphate pyrophosphorylase | 4-methyl-5-(2-phosphooxyethyl)thiazole + 4-amino-2-methyl-5-(diphosphooxymethyl)pyrimidine + H+ => thiamine phosphate + diphosphate | cytosol | - | c4950 | -
Thiamine-monophosphate kinase | thiamine phosphate + ATP => thiamine diphosphate + ADP | cytosol | - | c0528 | -

Genes: c0528, c4950, c0535, c2631